A KEGG organism pathway
Organism: Bacillus anthracis A0248 (Prokaryotes > Bacteria > Bacilli > Bacillus)
Derived from the reference map by orthology, which does not show that the pathway is active here.

## Reactions
L-Selenocysteine => L-Alanine + Hydrogen selenide. L-Selenocysteine + Reduced acceptor <=> Hydrogen selenide + L-Alanine + Acceptor (R03599, EC 4.4.1.16). Catalysed by cysteine desulfurase / selenocysteine lyase: sufS (BAA_5251).
L-Seryl-tRNA(Sec) + Selenophosphoric acid => L-Selenocysteinyl-tRNA(Sec). L-Seryl-tRNA(Sec) + Selenophosphoric acid <=> L-Selenocysteinyl-tRNA(Sec) + Orthophosphate (R08219, EC 2.9.1.1). Catalysed by L-seryl-tRNA(Ser) seleniumtransferase: BAA_5112.
Selenate => Adenylyl selenate. ATP + Selenate <=> Diphosphate + Adenylyl selenate (R04929, EC 2.7.7.4). Catalysed by sulfate adenylyltransferase: sat (BAA_1511).
L-Selenocysteine => L-Selenocystathionine. O-Phosphorylhomoserine + L-Selenocysteine <=> L-Selenocystathionine + Orthophosphate (R04944, EC 2.5.1.48). Catalysed by cystathionine gamma-synthase: metI (BAA_4499).
L-Selenocystathionine => Selenohomocysteine. L-Selenocystathionine + H2O <=> Selenohomocysteine + Ammonia + Pyruvate (R04941, EC 4.4.1.13). Catalysed by cysteine-S-conjugate beta-lyase: BAA_4500; cysteine-S-conjugate beta-lyase: BAA_5174.
Selenohomocysteine => L-Selenomethionine. Selenohomocysteine + 5-Methyltetrahydropteroyltri-L-glutamate <=> L-Selenomethionine + Tetrahydropteroyltri-L-glutamate (R09365, EC 2.1.1.13, 2.1.1.14). Catalysed by 5-methyltetrahydrofolate--homocysteine methyltransferase: metH (BAA_4495); 5-methyltetrahydropteroyltriglutamate--homocysteine methyltransferase: metE (BAA_4241); methionine synthase / methylenetetrahydrofolate reductase (NADH): BAA_4496.
L-Selenomethionine => Methaneselenol. L-Selenomethionine + H2O <=> Methaneselenol + Ammonia + 2-Oxobutanoate (R04770, EC 4.4.1.11). Catalysed by methionine-gamma-lyase: megL (BAA_4918).
L-Selenomethionine => Selenomethionyl-tRNA(Met). ATP + L-Selenomethionine + tRNA(Met) <=> AMP + Diphosphate + Selenomethionyl-tRNA(Met) (R04773, EC 6.1.1.10). Catalysed by methionyl-tRNA synthetase: metS (BAA_0047), BAA_5309.
L-Selenocysteine => L-Selenocystathionine. O-Succinyl-L-homoserine + L-Selenocysteine <=> L-Selenocystathionine + Succinate (R04946, EC 2.5.1.48). Catalysed by cystathionine gamma-synthase: metI.
Selenite => Hydrogen selenide. Hydrogen selenide + 3 NADP+ + 3 H2O <=> Selenite + 3 NADPH + 5 H+ (R03596, EC 1.8.1.9). Catalysed by thioredoxin reductase (NADPH): trxB (BAA_5417).
Methylselenic acid => Methaneselenol. 2 NADPH + 2 H+ + Methylselenic acid <=> 2 NADP+ + 2 H2O + Methaneselenol (R09372, EC 1.8.1.9). Catalysed by thioredoxin reductase (NADPH): trxB.

The pathway described above: Selenocompound metabolism - Bacillus anthracis A0248
KEGG pathway bai00450
Class: Metabolism > Metabolism of other amino acids
